One subsystem of Lactobacillus rhamnosus LOCK900 (Tjmoutinho/Lactobacillus), a genome-scale metabolic model of Lacticaseibacillus rhamnosus: 3 reactions and 3 genes.
The model file names no subsystems; reactions are grouped by the subsystem or pathway that their identifiers have in BiGG, VMH, KEGG or MetaCyc, so a group may be only a fragment of its pathway.

1. trans-3-Chloro-2-propene-1-ol:NAD+ oxidoreductase, EC 1.1.1.1
   NAD + trans-3-Chloro-2-propene-1-ol ⇌ NADH + H+ + 3-Chloroallyl aldehyde  (cytosol)
   Genes: 1316933_._3_._peg_._2617 or 1316933_._3_._peg_._699

2. cis-3-Chloro-2-propene-1-ol:NAD+ oxidoreductase, EC 1.1.1.1
   NAD + cis-3-Chloro-2-propene-1-ol ⇌ NADH + H+ + cis-3-Chloroallyl aldehyde  (cytosol)
   Genes: 1316933_._3_._peg_._2617 or 1316933_._3_._peg_._699

3. dichloromethane chloride-lyase (adding H2O; chloride-hydrolysing; formaldehyde-forming), EC 4.5.1.3
   H2O + Dichloromethane ⇌ Formaldehyde + 2 H+ + 2 Cl-  (cytosol)
   Genes: 1316933_._3_._peg_._788

Subsystem: Chloroalkane and chloroalkene degradation